Phosphonate and phosphate metabolism in an organism or community that the file does not name
Subsystem of GCF_022693475.1 (pascalaldo/bigg_models_data), a genome-scale metabolic model of an organism or community that the file does not name. It holds 3 reactions and 4 genes.
The model file names no subsystems; reactions are grouped by the subsystem or pathway that their identifiers have in BiGG, VMH, KEGG or MetaCyc, so a group may be only a fragment of its pathway.

1. PHHL2
   Phosphonoacetaldehyde + H2O + H+ + NAD+ -> NADH + Phosphonoacetate  (cytosol)
   Genes: CLOINNGCF_022693475_07100

2. PHHL
   H2O + Phosphonoacetate <-> Acetate + 3 H+ + Phosphate  (cytosol)

3. PHNO
   H2O + NAD+ + Phosphonate <-> 3 H+ + NADH + Phosphate  (cytosol)
   Genes: CLOINNGCF_022693475_08975 or CLOINNGCF_022693475_08980 or CLOINNGCF_022693475_08990